AGORA2 Escherichia coli KTE166: Inositol phosphate metabolism
Organism: Escherichia coli KTE166
9 reactions and 9 genes.

- H2O + 1-phosphatidyl-1D-myo-inositol 3,4-bisphosphate(5-) => 1-phosphatidyl-1D-myo-inositol 3-phosphate(3-) + phosphate in the cytosol. 1-Phosphatidyl-1D-Myo-Inositol-3, 4-Bisphosphate 4-Phosphohydrolase (EC 3.1.3.66), encoded by WKI_RS00955. Rhea 17196; KEGG R07299.
- ATP + 1D-myo-inositol 1,4,5-trisphosphate(6-) => ADP + H+ + 1D-myo-inositol 1,3,4,5-tetrakisphosphate(8-) in the cytosol. Inositol-1, 4, 5-Trisphosphate 3-Kinase, encoded by WKI_RS17395 or WP_000570540.1. MetaNetX MNXR101564.
- H2O + 1D-myo-inositol 1-phosphate(2-) => myo-inositol + phosphate in the cytosol. Myo-Inositol 1-Phosphatase (EC 3.1.3.25), encoded by WKI_RS09455. Rhea 27673; KEGG R01185; MetaNetX MNXR101570.
- H2O + 1D-myo-Inositol 3,4-bisphosphate => 1D-myo-inositol 3-phosphate(2-) + phosphate in the cytosol. Inositol-3, 4-Bisphosphate 4-Phosphatase (EC 3.1.3.66), encoded by WKI_RS00955. MetaNetX MNXR100776.
- H2O + 1D-myo-inositol 3-phosphate(2-) => myo-inositol + phosphate in the cytosol. Myo-Inositol 3-Phosphatase (EC 3.1.3.25), encoded by WKI_RS09455. Rhea 30742; KEGG R01187; MetaNetX MNXR101574.
- H2O + 1D-myo-inositol 4-phosphate(2-) => myo-inositol + phosphate in the cytosol. Myo-Inositol 4-Phosphatase (EC 3.1.3.25), encoded by WKI_RS09455. Rhea 30738; KEGG R01186; MetaNetX MNXR101579.
- H2O + myo-inositol hexakisphosphate(12-) <=> myo-inositol 1,3,4,5,6-pentakisphosphate(10-) + phosphate in the cytosol. myo-Inositol-hexakisphosphate 6-phosphohydrolase, encoded by WKI_RS21865 or WP_001132955.1.
- H2O + 1-phosphatidyl-1D-myo-inositol 3,4,5-trisphosphate(7-) <=> phosphatidylinositol 4,5-bisphosphate + phosphate in the cytosol. Phosphatidylinositol-3,4,5-trisphosphate 3-phosphohydrolase, encoded by WP_000949112.1.
- ATP + 1-phosphatidyl-1D-myo-inositol 4-phosphate(3-) <=> ADP + H+ + phosphatidylinositol 4,5-bisphosphate in the cytosol. ATP:1-phosphatidyl-1D-myo-inositol-4-phosphate 5-phosphotransferase, encoded by WP_000818618.1 or WP_000193393.1.